Cardiolipin Biosynthesis CL(a-13:0/14:0/i-15:0/16:0) (SMP0230769)

Organism: Homo sapiens
Category: Metabolite Pathway / Metabolic

Summary
Cardiolipin (CL) is an important component of the inner mitochondrial membrane where it constitutes about 20% of the total lipid composition. It is essential for the optimal function of numerous enzymes that are involved in mitochondrial energy metabolism (Wikipedia). Cardiolipin biosynthesis occurs mainly in the mitochondria, but there also exists an alternative synthesis route for CDP-diacylglycerol that takes place in the endoplasmic reticulum. This second route may supplement this pathway. All membrane-localized enzymes are coloured dark green in the image. First, dihydroxyacetone phosphate (or glycerone phosphate) from glycolysis is used by the cytosolic enzyme glycerol-3-phosphate dehydrogenase [NAD(+)] to synthesize sn-glycerol 3-phosphate. Second, the mitochondrial outer membrane enzyme glycerol-3-phosphate acyltransferase esterifies an acyl-group to the sn-1 position of sn-glycerol 3-phosphate to form 1-acyl-sn-glycerol 3-phosphate (lysophosphatidic acid or LPA). Third, the enzyme 1-acyl-sn-glycerol-3-phosphate acyltransferase converts LPA into phosphatidic acid (PA or 1,2-diacyl-sn-glycerol 3-phosphate) by esterifying an acyl-group to the sn-2 position of the glycerol backbone. PA is then transferred to the inner mitochondrial membrane to continue cardiolipin synthesis. Fourth, magnesium-dependent phosphatidate cytidylyltransferase catalyzes the conversion of PA into CDP-diacylglycerol. Fifth, CDP-diacylglycerol--glycerol-3-phosphate 3-phosphatidyltransferase synthesizes phosphatidylglycerophosphate (PGP). Sixth, phosphatidylglycerophosphatase and protein-tyrosine phosphatase dephosphorylates PGP to form phosphatidylglycerol (PG). Last, cardiolipin synthase catalyzes the synthesis of cardiolipin by transferring a phosphatidyl group from a second CDP-diacylglycerol to PG. It requires a divalent metal cation cofactor.

Reactions among these elements
1. Dihydroxyacetone phosphate + NADH => Glycerol 3-phosphate + NAD; catalysed by Glycerol-3-phosphate dehydrogenase [NAD(+)], cytoplasmic (GPD1)
2. Anteisotridecanoyl-CoA + Glycerol 3-phosphate => Coenzyme A + LysoPA(a-13:0/0:0); catalysed by Glycerol-3-phosphate acyltransferase (GPAM)

Proteins
Glycerol-3-phosphate dehydrogenase [NAD(+)], cytoplasmic (GPD1, P21695); 1-Acyl-sn-glycerol-3-phosphate acyltransferase epsilon (AGPAT5, Q9NUQ2); Phosphatidate cytidylyltransferase 2 (CDS2, O95674); CDP-diacylglycerol--glycerol-3-phosphate 3-phosphatidyltransferase, mitochondrial (PGS1, Q32NB8); Phosphatidylglycerophosphatase and protein-tyrosine phosphatase 1 (PTPMT1, Q8WUK0); Cardiolipin synthase (CRLS1, Q9UJA2); Glycerol-3-phosphate acyltransferase

Genes in the diagram
GPAM

Metabolites
Anteisotridecanoyl-CoA; Coenzyme A; Cytidine monophosphate; Cytidine triphosphate; Dihydroxyacetone phosphate; Glycerol 3-phosphate; Hydrogen Ion; LysoPA(a-13:0/0:0); NAD; NADH; PG(16:0/16:0); Phosphate; Pyrophosphate; Tetradecanoyl-CoA ; Water

References
PMID 16678169, PMID 21173190, PMID 22409430, PMID 18238778, PMID 16460752, PMID 24549054, PMID 7772607, PMID 14702039, PMID 17974005